Staphylococcus aureus subsp. aureus Mu50 SEED model (ModelSEED/ProjectNotebooks): TCA Cycle
Organism: Staphylococcus aureus subsp. aureus Mu50
14 reactions and 15 genes.

1. (S)-Malate hydro-lyase (rxn00799), EC 4.2.1.2
   L-Malate ⇌ H2O + Fumarate  (cytosol)
   Genes: peg.1851

2. Succinate:CoA ligase (ADP-forming) (rxn00285), EC 6.2.1.5
   ATP + CoA + Succinate ⇌ ADP + Phosphate + Succinyl-CoA  (cytosol)
   Genes: peg.1245 and peg.1246

3. 2-oxoglutarate synthase (rev) (rxn05939), EC 1.2.7.3
   CO2 + H+ + Succinyl-CoA + Reducedferredoxin ⇌ CoA + 2-Oxoglutarate + Oxidizedferredoxin  (cytosol)
   Genes: peg.1289 and peg.1290

4. 2-Oxoglutarate:Thiamin diphosphate 2-oxidoreductase(decarboxylating (rxn00441), EC 1.2.4.2
   2-Oxoglutarate + TPP + H+ → CO2 + 3-Carboxy-1-hydroxypropyl-ThPP  (cytosol)
   Genes: peg.1413

5. 3-Carboxy-1-hydroxypropyl-ThPP:lipoamde (rxn02376), EC 1.2.4.2
   Lipoamide + 3-Carboxy-1-hydroxypropyl-ThPP ⇌ TPP + S-Succinyldihydrolipoamide  (cytosol)
   Genes: peg.1413

6. succinyl-CoA:enzyme N6-(dihydrolipoyl)lysine S-succinyltransferase (rxn01872), EC 2.3.1.61
   Succinyl-CoA + Dihydrolipoamide ⇌ CoA + S-Succinyldihydrolipoamide  (cytosol)
   Genes: peg.1412

7. Dihydrolipoamide:NAD+ oxidoreductase (rxn01241), EC 1.8.1.4
   NAD + Dihydrolipoamide ⇌ NADH + H+ + Lipoamide  (cytosol)
   Genes: peg.1096 or peg.1518 or peg.2792

8. (S)-Malate:(acceptor) oxidoreductase (rxn00935), EC 1.1.99.16
   FAD + L-Malate ⇌ Oxaloacetate + FADH2  (cytosol)
   Genes: peg.2365 or peg.2607

9. Citrate oxaloacetate-lyase ((pro-3S)-CH2COO- -> acetyl-CoA) (rxn00256), EC 2.3.3.1
   H2O + Acetyl-CoA + Oxaloacetate → CoA + H+ + Citrate  (cytosol)
   Genes: peg.1695

10. citrate hydro-lyase (rxn00973), EC 4.2.1.3
   Citrate ⇌ Isocitrate  (cytosol)
   Genes: peg.1350

11. Isocitrate:NADP+ oxidoreductase (decarboxylating) (rxn01387), EC 1.1.1.42
   NADP + Isocitrate ⇌ NADPH + H+ + Oxalosuccinate  (cytosol)
   Genes: peg.1694

12. Oxalosuccinate:NADP+ oxidoreductase (decarboxylating) (rxn00199), EC 1.1.1.42
   H+ + Oxalosuccinate → CO2 + 2-Oxoglutarate  (cytosol)
   Genes: peg.1694

13. isocitrate hydro-lyase (rxn01388), EC 4.2.1.3
   Isocitrate ⇌ H2O + cis-Aconitate  (cytosol)
   Genes: peg.1350

14. citrate hydro-lyase (rxn00974), EC 4.2.1.3
   Citrate ⇌ H2O + cis-Aconitate  (cytosol)
   Genes: peg.1350

Genes: peg.1694, peg.1350, peg.1851, peg.1695, peg.1245, peg.1246, peg.1289, peg.1290, peg.1096, peg.1518, peg.2792, peg.2365, peg.2607, peg.1412, peg.1413